One subsystem of ReBMGlcn (HelgeMonsson/MasterThesis), a genome-scale metabolic model of Escherichia coli str. K-12 substr. MG1655: 14 reactions and 27 genes.
The model file names no subsystems; reactions are grouped by the subsystem or pathway that their identifiers have in BiGG, VMH, KEGG or MetaCyc, so a group may be only a fragment of its pathway.

1. Alanyl aminopeptidase (cys-gly), EC 3.4.11.1, 3.4.11.2, 3.4.11.23
   Cys Gly + H2O => L-Cysteine + Glycine  (cytosol)
   Genes: pepN [b0932] or pepA [b4260] or pepB [b2523] or pepD [b0237]

2. Cysteine Desulfhydrase, EC 4.4.1.1, 4.4.1.28, 4.4.1.8
   L-Cysteine + H2O => Hydrogen sulfide + Ammonium + Pyruvate  (cytosol)
   Genes: metC [b3008] or tnaA [b3708]

3. Cysteine synthase, EC 2.5.1.47, 2.5.1.65
   O-Acetyl-L-serine + Hydrogen sulfide => Acetate + L-Cysteine + H+  (cytosol)
   Genes: cysM [b2421] or cysK [b2414]

4. Cysteine transaminase, EC 2.6.1.1, 2.6.1.3
   2-Oxoglutarate + L-Cysteine => L-Glutamate + Mercaptopyruvate  (cytosol)
   Genes: aspC [b0928]

5. 3-mercaptopyruvate sulfurtransferase, EC 2.8.1.2
   Hydrogen cyanide + Mercaptopyruvate => H+ + Pyruvate + Thiocyanate  (cytosol)
   Genes: sseA [b2521]

6. D-cysteine desulfhydrase, EC 4.4.1.15
   D-Cysteine + H2O => Hydrogen sulfide + Ammonium + Pyruvate  (cytosol)
   Genes: dcyD [b1919]

7. L-cysteine sulfinic acid desulfurase, EC 4.1.1.12, 4.4.1.1
   3-Sulfino-L-alanine + 2 H+ => L-Alanine + Sulfur dioxide  (cytosol)
   Genes: csdA [b2810] or sufS [b1680]

8. Sulfate adenyltransferase, EC 2.7.7.4
   ATP + GTP + H2O + Sulfate => Adenosine 5'-phosphosulfate + GDP + Phosphate + Diphosphate  (cytosol)
   Genes: cysD [b2752] and cysN [b2751]

9. Adenylyl-sulfate kinase, EC 2.7.1.25
   Adenosine 5'-phosphosulfate + ATP => ADP + H+ + 3'-Phosphoadenylyl sulfate  (cytosol)
   Genes: cysC [b2750]

10. Phosphoadenylyl-sulfate reductase (thioredoxin), EC 1.8.4.8
   3'-Phosphoadenylyl sulfate + Reduced thioredoxin => 2 H+ + Adenosine 3',5'-bisphosphate + Sulfite + Oxidized thioredoxin  (cytosol)
   Genes: (trxC [b2582] and cysH [b2762]) or (trxA [b3781] and cysH [b2762])

11. 3',5'-bisphosphate nucleotidase, EC 3.1.3.7, 3.1.3.97
   H2O + Adenosine 3',5'-bisphosphate => AMP + Phosphate  (cytosol)
   Genes: cysQ [b4214]

12. Sulfite reductase (NADPH2), EC 1.8.1.2
   5 H+ + 3 NADPH + Sulfite => 3 H2O + Hydrogen sulfide + 3 NADP+  (cytosol)
   Genes: cysJ [b2764] and cysI [b2763]

13. Phosphoadenylyl-sulfate reductase (glutaredoxin), EC 1.8.4.8
   Glutaredoxin (reduced) + 3'-Phosphoadenylyl sulfate => Glutaredoxin (oxidized) + 2 H+ + Adenosine 3',5'-bisphosphate + Sulfite  (cytosol)
   Genes: (grxC [b3610] and cysH [b2762]) or (grxA [b0849] and cysH [b2762]) or (grxB [b1064] and cysH [b2762]) or (grxD [b1654] and cysH [b2762])

14. Serine O-acetyltransferase, EC 2.3.1.30
   Acetyl-CoA + L-Serine <=> O-Acetyl-L-serine + CoA  (cytosol)
   Genes: cysE [b3607]

Genes: cysC, pepN, pepA, pepB, pepD, cysQ, dcyD, metC, tnaA, cysM, cysK, csdA, sufS, aspC, sseA, trxC, cysH, trxA, grxC, grxA, grxB, grxD, cysD, cysN, cysE, cysJ, cysI

Subsystem: Cysteine Metabolism